Glycerolipid metabolism in Yarrowia lipolytica
Subsystem of v4.1.2 (JBiaggi/GECKO), a genome-scale metabolic model of Yarrowia lipolytica. It holds 73 reactions and 29 genes.

1. aldehyde dehydrogenase (2-methylbutanol, NADP), EC 1.1.1.-, 1.1.1.2
   0.637781 prot_Q6CGV3 + 2-methylbutanal + H+ + NADPH => 2-methylbutanol + NADP(+)  (cytoplasm)
   Genes: YALI0A15906g
   Evidence: PMID 12210903, 12423374
   Note: Reaction included due to bidirectional BLAST with S. cerevisiae gene, added by getModelFromHomology

2. aldehyde dehydrogenase (acetaldehyde, NADP), EC 1.2.1.4
   0.0616875 prot_Q6CD79 + acetaldehyde + H2O + NADP(+) => acetate + 2 H+ + NADPH  (cytoplasm)
   Genes: YALI0C03025g
   Evidence: PMID 15256563
   Note: Reaction included due to orthology with S. cerevisiae gene, added by getModelFromHomology

3. aldehyde dehydrogenase (acetaldehyde, NADP), EC 1.2.1.4
   0.0615799 prot_Q6C9V7 + acetaldehyde + H2O + NADP(+) => acetate + 2 H+ + NADPH  (cytoplasm)
   Genes: YALI0D07942g
   Evidence: PMID 15256563
   Note: Reaction included due to orthology with S. cerevisiae gene, added by getModelFromHomology

4. aldehyde dehydrogenase (acetaldehyde, NADP), EC 1.2.1.4
   0.0654201 prot_Q6C7J6 + acetaldehyde + H2O + NADP(+) => acetate + 2 H+ + NADPH  (cytoplasm)
   Genes: YALI0E00264g
   Evidence: PMID 15256563
   Note: Reaction included due to orthology with S. cerevisiae gene, added by getModelFromHomology

5. aldehyde dehydrogenase (acetaldehyde, NADP), EC 1.2.1.4
   0.0649028 prot_Q6C2W9 + acetaldehyde + H2O + NADP(+) => acetate + 2 H+ + NADPH  (cytoplasm)
   Genes: YALI0F04444g
   Evidence: PMID 15256563
   Note: Reaction included due to orthology with S. cerevisiae gene, added by getModelFromHomology

6. aldehyde dehydrogenase (indole-3-acetaldehyde, NADP), EC 1.2.1.4
   0.0616875 prot_Q6CD79 + H2O + indol-3-ylacetaldehyde + NADP(+) => 2 H+ + indole-3-acetate + NADPH  (cytoplasm)
   Genes: YALI0C03025g
   Note: Reaction included due to orthology with S. cerevisiae gene, added by getModelFromHomology

7. aldehyde dehydrogenase (indole-3-acetaldehyde, NADP), EC 1.2.1.4
   0.0615799 prot_Q6C9V7 + H2O + indol-3-ylacetaldehyde + NADP(+) => 2 H+ + indole-3-acetate + NADPH  (cytoplasm)
   Genes: YALI0D07942g
   Note: Reaction included due to orthology with S. cerevisiae gene, added by getModelFromHomology

8. aldehyde dehydrogenase (indole-3-acetaldehyde, NADP), EC 1.2.1.4
   0.0654201 prot_Q6C7J6 + H2O + indol-3-ylacetaldehyde + NADP(+) => 2 H+ + indole-3-acetate + NADPH  (cytoplasm)
   Genes: YALI0E00264g
   Note: Reaction included due to orthology with S. cerevisiae gene, added by getModelFromHomology

9. aldehyde dehydrogenase (indole-3-acetaldehyde, NADP), EC 1.2.1.4
   0.0649028 prot_Q6C2W9 + H2O + indol-3-ylacetaldehyde + NADP(+) => 2 H+ + indole-3-acetate + NADPH  (cytoplasm)
   Genes: YALI0F04444g
   Note: Reaction included due to orthology with S. cerevisiae gene, added by getModelFromHomology

10. glycerol dehydrogenase (NADP-dependent), EC 1.1.1.156
   0.637781 prot_Q6CGV3 + glycerol + NADP(+) => glycerone + H+ + NADPH  (cytoplasm)
   Genes: YALI0A15906g
   Evidence: PMID 11113971
   Note: Reaction included due to bidirectional BLAST with S. cerevisiae gene, added by getModelFromHomology

11. dihydroxyacetone kinase, EC 2.7.1.28, 2.7.1.29
   0.0442674 prot_Q6C564 + ATP + glycerone => ADP + dihydroxyacetone phosphate + H+  (cytoplasm)
   Genes: YALI0E20691g
   Note: Reaction included due to bidirectional BLAST with S. cerevisiae gene, added by getModelFromHomology

12. dihydroxyacetone kinase, EC 2.7.1.28, 2.7.1.29
   7.64262 prot_Q6C2B3 + ATP + glycerone => ADP + dihydroxyacetone phosphate + H+  (cytoplasm)
   Genes: YALI0F09273g
   Note: Reaction included due to bidirectional BLAST with S. cerevisiae gene, added by getModelFromHomology

13. glycerol dehydrogenase (NADP-dependent), EC 1.1.1.156
   0.69924 prot_Q6CFG7 + glycerol + NADP(+) => glycerone + H+ + NADPH  (cytoplasm)
   Genes: YALI0B07117g
   Evidence: PMID 11113971
   Note: Reaction included due to bidirectional BLAST with S. cerevisiae gene, added by getModelFromHomology

14. glycerol dehydrogenase (NADP-dependent), EC 1.1.1.156
   1.03707 prot_Q6CDR7 + glycerol + NADP(+) => glycerone + H+ + NADPH  (cytoplasm)
   Genes: YALI0B21780g
   Evidence: PMID 11113971
   Note: Reaction included due to bidirectional BLAST with S. cerevisiae gene, added by getModelFromHomology

15. glycerol dehydrogenase (NADP-dependent), EC 1.1.1.156
   0.640072 prot_Q6CCI5 + glycerol + NADP(+) => glycerone + H+ + NADPH  (cytoplasm)
   Genes: YALI0C09119g
   Evidence: PMID 11113971
   Note: Reaction included due to bidirectional BLAST with S. cerevisiae gene, added by getModelFromHomology

16. glycerol dehydrogenase (NADP-dependent), EC 1.1.1.156
   0.651488 prot_Q6CC16 + glycerol + NADP(+) => glycerone + H+ + NADPH  (cytoplasm)
   Genes: YALI0C13508g
   Evidence: PMID 11113971
   Note: Reaction included due to bidirectional BLAST with S. cerevisiae gene, added by getModelFromHomology

17. glycerol dehydrogenase (NADP-dependent), EC 1.1.1.156
   0.639569 prot_Q6CAC3 + glycerol + NADP(+) => glycerone + H+ + NADPH  (cytoplasm)
   Genes: YALI0D04092g
   Evidence: PMID 11113971
   Note: Reaction included due to bidirectional BLAST with S. cerevisiae gene, added by getModelFromHomology

18. glycerol dehydrogenase (NADP-dependent), EC 1.1.1.156
   2.05419 prot_Q6C5G1 + glycerol + NADP(+) => glycerone + H+ + NADPH  (cytoplasm)
   Genes: YALI0E18348g
   Evidence: PMID 11113971
   Note: Reaction included due to bidirectional BLAST with S. cerevisiae gene, added by getModelFromHomology

19. glycerol dehydrogenase (NADP-dependent), EC 1.1.1.156
   0.0372024 prot_Q6C2L0 + glycerol + NADP(+) => glycerone + H+ + NADPH  (cytoplasm)
   Genes: YALI0F06974g
   Evidence: PMID 11113971
   Note: Reaction included due to bidirectional BLAST with S. cerevisiae gene, added by getModelFromHomology

20. glycerol dehydrogenase (NADP-dependent), EC 1.1.1.156
   6.545 prot_Q6C177 + glycerol + NADP(+) => glycerone + H+ + NADPH  (cytoplasm)
   Genes: YALI0F18590g
   Evidence: PMID 11113971
   Note: Reaction included due to bidirectional BLAST with S. cerevisiae gene, added by getModelFromHomology

21. aldehyde dehydrogenase (2-methylbutanol, NADP), EC 1.1.1.-, 1.1.1.2
   0.69924 prot_Q6CFG7 + 2-methylbutanal + H+ + NADPH => 2-methylbutanol + NADP(+)  (cytoplasm)
   Genes: YALI0B07117g
   Evidence: PMID 12210903, 12423374
   Note: Reaction included due to bidirectional BLAST with S. cerevisiae gene, added by getModelFromHomology

22. aldehyde dehydrogenase (2-methylbutanol, NADP), EC 1.1.1.-, 1.1.1.2
   2.40745 prot_Q6CDR7 + 2-methylbutanal + H+ + NADPH => 2-methylbutanol + NADP(+)  (cytoplasm)
   Genes: YALI0B21780g
   Evidence: PMID 12210903, 12423374
   Note: Reaction included due to bidirectional BLAST with S. cerevisiae gene, added by getModelFromHomology

23. aldehyde dehydrogenase (2-methylbutanol, NADP), EC 1.1.1.-, 1.1.1.2
   0.640072 prot_Q6CCI5 + 2-methylbutanal + H+ + NADPH => 2-methylbutanol + NADP(+)  (cytoplasm)
   Genes: YALI0C09119g
   Evidence: PMID 12210903, 12423374
   Note: Reaction included due to bidirectional BLAST with S. cerevisiae gene, added by getModelFromHomology

24. aldehyde dehydrogenase (2-methylbutanol, NADP), EC 1.1.1.-, 1.1.1.2
   0.651488 prot_Q6CC16 + 2-methylbutanal + H+ + NADPH => 2-methylbutanol + NADP(+)  (cytoplasm)
   Genes: YALI0C13508g
   Evidence: PMID 12210903, 12423374
   Note: Reaction included due to bidirectional BLAST with S. cerevisiae gene, added by getModelFromHomology

25. aldehyde dehydrogenase (2-methylbutanol, NADP), EC 1.1.1.-, 1.1.1.2
   0.639569 prot_Q6CAC3 + 2-methylbutanal + H+ + NADPH => 2-methylbutanol + NADP(+)  (cytoplasm)
   Genes: YALI0D04092g
   Evidence: PMID 12210903, 12423374
   Note: Reaction included due to bidirectional BLAST with S. cerevisiae gene, added by getModelFromHomology

26. aldehyde dehydrogenase (2-methylbutanol, NADP), EC 1.1.1.-, 1.1.1.2
   3.7028 prot_Q6C5G1 + 2-methylbutanal + H+ + NADPH => 2-methylbutanol + NADP(+)  (cytoplasm)
   Genes: YALI0E18348g
   Evidence: PMID 12210903, 12423374
   Note: Reaction included due to bidirectional BLAST with S. cerevisiae gene, added by getModelFromHomology

27. aldehyde dehydrogenase (2-methylbutanol, NADP), EC 1.1.1.-, 1.1.1.2
   0.0372024 prot_Q6C2L0 + 2-methylbutanal + H+ + NADPH => 2-methylbutanol + NADP(+)  (cytoplasm)
   Genes: YALI0F06974g
   Evidence: PMID 12210903, 12423374
   Note: Reaction included due to bidirectional BLAST with S. cerevisiae gene, added by getModelFromHomology

28. aldehyde dehydrogenase (2-methylbutanol, NADP), EC 1.1.1.-, 1.1.1.2
   6.75742 prot_Q6C177 + 2-methylbutanal + H+ + NADPH => 2-methylbutanol + NADP(+)  (cytoplasm)
   Genes: YALI0F18590g
   Evidence: PMID 12210903, 12423374
   Note: Reaction included due to bidirectional BLAST with S. cerevisiae gene, added by getModelFromHomology

29. aldehyde dehydrogenase (acetylaldehyde, NAD), EC 1.2.1.5
   0.0616875 prot_Q6CD79 [cytoplasm] + acetaldehyde [mitochondrion] + H2O [mitochondrion] + NAD [mitochondrion] => acetate [mitochondrion] + 2 H+ [mitochondrion] + NADH [mitochondrion]
   Genes: YALI0C03025g
   Evidence: PMID 15256563
   Note: Reaction included due to orthology with S. cerevisiae gene, added by getModelFromHomology

30. aldehyde dehydrogenase (acetylaldehyde, NAD), EC 1.2.1.5
   0.0615799 prot_Q6C9V7 [cytoplasm] + acetaldehyde [mitochondrion] + H2O [mitochondrion] + NAD [mitochondrion] => acetate [mitochondrion] + 2 H+ [mitochondrion] + NADH [mitochondrion]
   Genes: YALI0D07942g
   Evidence: PMID 15256563
   Note: Reaction included due to orthology with S. cerevisiae gene, added by getModelFromHomology

31. aldehyde dehydrogenase (acetylaldehyde, NAD), EC 1.2.1.5
   0.0654201 prot_Q6C7J6 [cytoplasm] + acetaldehyde [mitochondrion] + H2O [mitochondrion] + NAD [mitochondrion] => acetate [mitochondrion] + 2 H+ [mitochondrion] + NADH [mitochondrion]
   Genes: YALI0E00264g
   Evidence: PMID 15256563
   Note: Reaction included due to orthology with S. cerevisiae gene, added by getModelFromHomology

32. aldehyde dehydrogenase (acetylaldehyde, NAD), EC 1.2.1.5
   0.0649028 prot_Q6C2W9 [cytoplasm] + acetaldehyde [mitochondrion] + H2O [mitochondrion] + NAD [mitochondrion] => acetate [mitochondrion] + 2 H+ [mitochondrion] + NADH [mitochondrion]
   Genes: YALI0F04444g
   Evidence: PMID 15256563
   Note: Reaction included due to orthology with S. cerevisiae gene, added by getModelFromHomology

33. aldehyde dehydrogenase (acetylaldehyde, NADP), EC 1.2.1.5
   0.0616875 prot_Q6CD79 [cytoplasm] + acetaldehyde [mitochondrion] + H2O [mitochondrion] + NADP(+) [mitochondrion] => acetate [mitochondrion] + 2 H+ [mitochondrion] + NADPH [mitochondrion]
   Genes: YALI0C03025g
   Evidence: PMID 15256563
   Note: Reaction included due to orthology with S. cerevisiae gene, added by getModelFromHomology

34. aldehyde dehydrogenase (acetylaldehyde, NADP), EC 1.2.1.5
   0.0615799 prot_Q6C9V7 [cytoplasm] + acetaldehyde [mitochondrion] + H2O [mitochondrion] + NADP(+) [mitochondrion] => acetate [mitochondrion] + 2 H+ [mitochondrion] + NADPH [mitochondrion]
   Genes: YALI0D07942g
   Evidence: PMID 15256563
   Note: Reaction included due to orthology with S. cerevisiae gene, added by getModelFromHomology

35. aldehyde dehydrogenase (acetylaldehyde, NADP), EC 1.2.1.5
   0.0654201 prot_Q6C7J6 [cytoplasm] + acetaldehyde [mitochondrion] + H2O [mitochondrion] + NADP(+) [mitochondrion] => acetate [mitochondrion] + 2 H+ [mitochondrion] + NADPH [mitochondrion]
   Genes: YALI0E00264g
   Evidence: PMID 15256563
   Note: Reaction included due to orthology with S. cerevisiae gene, added by getModelFromHomology

36. aldehyde dehydrogenase (acetylaldehyde, NADP), EC 1.2.1.5
   0.0649028 prot_Q6C2W9 [cytoplasm] + acetaldehyde [mitochondrion] + H2O [mitochondrion] + NADP(+) [mitochondrion] => acetate [mitochondrion] + 2 H+ [mitochondrion] + NADPH [mitochondrion]
   Genes: YALI0F04444g
   Evidence: PMID 15256563
   Note: Reaction included due to orthology with S. cerevisiae gene, added by getModelFromHomology

37. aldehyde dehydrogenase (indole-3-acetaldehyde, NAD), EC 1.2.1.5
   0.0616875 prot_Q6CD79 [cytoplasm] + H2O [mitochondrion] + indol-3-ylacetaldehyde [mitochondrion] + NAD [mitochondrion] => 2 H+ [mitochondrion] + indole-3-acetate [mitochondrion] + NADH [mitochondrion]
   Genes: YALI0C03025g
   Note: Reaction included due to orthology with S. cerevisiae gene, added by getModelFromHomology

38. aldehyde dehydrogenase (indole-3-acetaldehyde, NAD), EC 1.2.1.5
   0.0615799 prot_Q6C9V7 [cytoplasm] + H2O [mitochondrion] + indol-3-ylacetaldehyde [mitochondrion] + NAD [mitochondrion] => 2 H+ [mitochondrion] + indole-3-acetate [mitochondrion] + NADH [mitochondrion]
   Genes: YALI0D07942g
   Note: Reaction included due to orthology with S. cerevisiae gene, added by getModelFromHomology

39. aldehyde dehydrogenase (indole-3-acetaldehyde, NAD), EC 1.2.1.5
   0.0654201 prot_Q6C7J6 [cytoplasm] + H2O [mitochondrion] + indol-3-ylacetaldehyde [mitochondrion] + NAD [mitochondrion] => 2 H+ [mitochondrion] + indole-3-acetate [mitochondrion] + NADH [mitochondrion]
   Genes: YALI0E00264g
   Note: Reaction included due to orthology with S. cerevisiae gene, added by getModelFromHomology

40. aldehyde dehydrogenase (indole-3-acetaldehyde, NAD), EC 1.2.1.5
   0.0649028 prot_Q6C2W9 [cytoplasm] + H2O [mitochondrion] + indol-3-ylacetaldehyde [mitochondrion] + NAD [mitochondrion] => 2 H+ [mitochondrion] + indole-3-acetate [mitochondrion] + NADH [mitochondrion]
   Genes: YALI0F04444g
   Note: Reaction included due to orthology with S. cerevisiae gene, added by getModelFromHomology

41. aldehyde dehydrogenase (indole-3-acetaldehyde, NADP), EC 1.2.1.5
   0.0616875 prot_Q6CD79 [cytoplasm] + H2O [mitochondrion] + indol-3-ylacetaldehyde [mitochondrion] + NADP(+) [mitochondrion] => 2 H+ [mitochondrion] + indole-3-acetate [mitochondrion] + NADPH [mitochondrion]
   Genes: YALI0C03025g
   Evidence: PMID 9675847
   Note: Reaction included due to orthology with S. cerevisiae gene, added by getModelFromHomology

42. aldehyde dehydrogenase (indole-3-acetaldehyde, NADP), EC 1.2.1.5
   0.0615799 prot_Q6C9V7 [cytoplasm] + H2O [mitochondrion] + indol-3-ylacetaldehyde [mitochondrion] + NADP(+) [mitochondrion] => 2 H+ [mitochondrion] + indole-3-acetate [mitochondrion] + NADPH [mitochondrion]
   Genes: YALI0D07942g
   Evidence: PMID 9675847
   Note: Reaction included due to orthology with S. cerevisiae gene, added by getModelFromHomology

43. aldehyde dehydrogenase (indole-3-acetaldehyde, NADP), EC 1.2.1.5
   0.0654201 prot_Q6C7J6 [cytoplasm] + H2O [mitochondrion] + indol-3-ylacetaldehyde [mitochondrion] + NADP(+) [mitochondrion] => 2 H+ [mitochondrion] + indole-3-acetate [mitochondrion] + NADPH [mitochondrion]
   Genes: YALI0E00264g
   Evidence: PMID 9675847
   Note: Reaction included due to orthology with S. cerevisiae gene, added by getModelFromHomology

44. aldehyde dehydrogenase (indole-3-acetaldehyde, NADP), EC 1.2.1.5
   0.0649028 prot_Q6C2W9 [cytoplasm] + H2O [mitochondrion] + indol-3-ylacetaldehyde [mitochondrion] + NADP(+) [mitochondrion] => 2 H+ [mitochondrion] + indole-3-acetate [mitochondrion] + NADPH [mitochondrion]
   Genes: YALI0F04444g
   Evidence: PMID 9675847
   Note: Reaction included due to orthology with S. cerevisiae gene, added by getModelFromHomology

45. Aminobutyraldehyde dehydrogenase, EC 1.2.1.5
   0.0616875 prot_Q6CD79 [cytoplasm] + 4-aminobutanal [mitochondrion] + H2O [mitochondrion] + NAD [mitochondrion] => gamma-aminobutyrate [mitochondrion] + 2 H+ [mitochondrion] + NADH [mitochondrion]
   Genes: YALI0C03025g

46. Aminobutyraldehyde dehydrogenase, EC 1.2.1.5
   0.0615799 prot_Q6C9V7 [cytoplasm] + 4-aminobutanal [mitochondrion] + H2O [mitochondrion] + NAD [mitochondrion] => gamma-aminobutyrate [mitochondrion] + 2 H+ [mitochondrion] + NADH [mitochondrion]
   Genes: YALI0D07942g

47. Aminobutyraldehyde dehydrogenase, EC 1.2.1.5
   0.0654201 prot_Q6C7J6 [cytoplasm] + 4-aminobutanal [mitochondrion] + H2O [mitochondrion] + NAD [mitochondrion] => gamma-aminobutyrate [mitochondrion] + 2 H+ [mitochondrion] + NADH [mitochondrion]
   Genes: YALI0E00264g

48. Aminobutyraldehyde dehydrogenase, EC 1.2.1.5
   0.0649028 prot_Q6C2W9 [cytoplasm] + 4-aminobutanal [mitochondrion] + H2O [mitochondrion] + NAD [mitochondrion] => gamma-aminobutyrate [mitochondrion] + 2 H+ [mitochondrion] + NADH [mitochondrion]
   Genes: YALI0F04444g

49. diacylglycerol pyrophosphate phosphatase, EC 3.1.3.4
   phosphatidate [endoplasmic reticulum membrane] + 0.0622622 prot_Q6C7L9 [cytoplasm] + H2O [endoplasmic reticulum membrane] => diglyceride [endoplasmic reticulum membrane] + phosphate [endoplasmic reticulum membrane]
   Genes: YALI0D27016g
   Note: Reaction included due to bidirectional BLAST with S. cerevisiae gene, collapsed lipid metabolism

50. diacylglycerol acyltransferase, EC 2.3.1.20
   diglyceride [endoplasmic reticulum membrane] + acyl-CoA [endoplasmic reticulum membrane] + 17.4484 prot_Q6C3R2 [cytoplasm] => CoA [endoplasmic reticulum membrane] + triglyceride [endoplasmic reticulum membrane]
   Genes: YALI0E32769g
   Note: Reaction included due to bidirectional BLAST with S. cerevisiae gene, collapsed lipid metabolism

51. PE diacylglycerol acyltransferase (reversible), EC 2.3.1.158
   1-acylglycerophosphoethanolamine [endoplasmic reticulum membrane] + 5823.15 prot_Q6C5M4 [cytoplasm] + triglyceride [endoplasmic reticulum membrane] => diglyceride [endoplasmic reticulum membrane] + phosphatidylethanolamine [endoplasmic reticulum membrane]
   Genes: YALI0E16797g
   Evidence: PMID 22345606
   Note: Reaction included due to bidirectional BLAST with S. cerevisiae gene, collapsed lipid metabolism

52. PE diacylglycerol acyltransferase, EC 2.3.1.158
   diglyceride [endoplasmic reticulum membrane] + 5823.15 prot_Q6C5M4 [cytoplasm] + phosphatidylethanolamine [endoplasmic reticulum membrane] => 1-acylglycerophosphoethanolamine [endoplasmic reticulum membrane] + triglyceride [endoplasmic reticulum membrane]
   Genes: YALI0E16797g
   Evidence: PMID 22345606
   Note: Reaction included due to bidirectional BLAST with S. cerevisiae gene, collapsed lipid metabolism

53. PC diacylglycerol acyltransferase (reversible), EC 2.3.1.158
   1-acylglycerophosphocholine [endoplasmic reticulum membrane] + 5823.15 prot_Q6C5M4 [cytoplasm] + triglyceride [endoplasmic reticulum membrane] => diglyceride [endoplasmic reticulum membrane] + phosphatidylcholine [endoplasmic reticulum membrane]
   Genes: YALI0E16797g
   Evidence: PMID 22345606
   Note: Reaction included due to bidirectional BLAST with S. cerevisiae gene, collapsed lipid metabolism

54. PC diacylglycerol acyltransferase, EC 2.3.1.158
   diglyceride [endoplasmic reticulum membrane] + 5823.15 prot_Q6C5M4 [cytoplasm] + phosphatidylcholine [endoplasmic reticulum membrane] => 1-acylglycerophosphocholine [endoplasmic reticulum membrane] + triglyceride [endoplasmic reticulum membrane]
   Genes: YALI0E16797g
   Evidence: PMID 22345606
   Note: Reaction included due to bidirectional BLAST with S. cerevisiae gene, collapsed lipid metabolism

55. diacylglycerol pyrophosphate phosphatase, EC 3.1.3.4
   phosphatidate [Golgi membrane] + 0.00230084 prot_Q6CEM4 [cytoplasm] + H2O [Golgi membrane] => diglyceride [Golgi membrane] + phosphate [Golgi membrane]
   Genes: YALI0B14531g
   Note: Reaction included due to bidirectional BLAST with S. cerevisiae gene, collapsed lipid metabolism

56. glycerol kinase, EC 2.7.1.30
   0.00909431 prot_Q6C3E1 + ATP + glycerol => ADP + glycerol 3-phosphate + H+  (cytoplasm)
   Genes: YALI0F00484g
   Note: Reaction included due to orthology and bidirectional BLAST with S. cerevisiae gene, added by getModelFromHomology

57. DGPP phosphatase, EC 3.1.3.4, 3.1.3.81
   1,2-diacylglycerol 3-diphosphate [vacuolar membrane] + 0.00230084 prot_Q6CEM4 [cytoplasm] + H2O [vacuolar membrane] => phosphatidate [vacuolar membrane] + phosphate [vacuolar membrane] + H+ [vacuolar membrane]
   Genes: YALI0B14531g
   Evidence: PMID 22345606
   Note: Reaction included due to bidirectional BLAST with S. cerevisiae gene, collapsed lipid metabolism

58. diacylglycerol pyrophosphate phosphatase, EC 3.1.3.4
   phosphatidate [vacuolar membrane] + 0.00230084 prot_Q6CEM4 [cytoplasm] + H2O [vacuolar membrane] => diglyceride [vacuolar membrane] + phosphate [vacuolar membrane]
   Genes: YALI0B14531g
   Note: Reaction included due to bidirectional BLAST with S. cerevisiae gene, collapsed lipid metabolism

59. lysoPA phosphatase, vacuolar membrane, EC 3.1.3.4, 3.1.3.81
   1-acyl-sn-glycerol 3-phosphate [vacuolar membrane] + 0.00230084 prot_Q6CEM4 [cytoplasm] + H2O [vacuolar membrane] => 1-monoglyceride [vacuolar membrane] + phosphate [vacuolar membrane]
   Genes: YALI0B14531g
   Evidence: PMID 22345606
   Note: Reaction included due to bidirectional BLAST with S. cerevisiae gene, collapsed lipid metabolism

60. DAG lipase, mitochondrion, EC 3.1.1.3
   diglyceride [mitochondrion] + 0.000661608 prot_Q6C3X3 [cytoplasm] + H2O [mitochondrion] => 1-monoglyceride [mitochondrion] + fatty acid [mitochondrion] + H+ [mitochondrion]
   Genes: YALI0E31515g
   Evidence: PMID 22345606
   Note: Reaction included due to bidirectional BLAST with S. cerevisiae gene, collapsed lipid metabolism

61. PC phospholipase A2, lipid particle, EC 3.1.1.3
   phosphatidylcholine [lipid particle] + 0.947732 prot_Q6C282 [cytoplasm] + H2O [lipid particle] => fatty acid [lipid particle] + 1-acylglycerophosphocholine [lipid particle] + H+ [lipid particle]
   Genes: YALI0F10010g
   Evidence: PMID 22345606
   Note: Reaction included due to bidirectional BLAST with S. cerevisiae gene, collapsed lipid metabolism

62. extracellular tributyrin hydrolysis, EC 3.1.1.3
   tributyrin [extracellular] + 0.00235807 prot_F2Z685 [cytoplasm] + H2O [extracellular] => dibutyrin [extracellular] + butyrate [extracellular]
   Genes: YALI0A20350g
   Note: Reaction curated by previous model reconstruction (iNL895, iYL619_PCP, etc.)

63. extracellular dibutyrin hydrolysis, EC 3.1.1.34
   dibutyrin [extracellular] + 0.000652945 prot_F2Z685 [cytoplasm] + H2O [extracellular] => monobutyrate [extracellular] + butyrate [extracellular]
   Genes: YALI0A20350g
   Note: Reaction curated by previous model reconstruction (iNL895, iYL619_PCP, etc.)

64. extracellular monobutyrate hydrolysis
   monobutyrate [extracellular] + 0.000735293 prot_F2Z5Z7 [cytoplasm] + 0.000725104 prot_Q6C8J2 [cytoplasm] + H2O [extracellular] => glycerol [extracellular] + butyrate [extracellular]
   Genes: YALI0D19184g and YALI0B09361g
   Note: Reaction curated by previous model reconstruction (iNL895, iYL619_PCP, etc.)

65. diacylglycerol acyltransferase, EC 2.3.1.20
   diglyceride [lipid particle] + acyl-CoA [lipid particle] + 17.4484 prot_Q6C3R2 [cytoplasm] => triglyceride [lipid particle] + CoA [lipid particle]
   Genes: YALI0E32769g
   Note: Reaction included due to bidirectional BLAST with S. cerevisiae gene, collapsed lipid metabolism

66. diacylglycerol acyltransferase (reversible), EC 2.3.1.20
   triglyceride [lipid particle] + 17.4484 prot_Q6C3R2 [cytoplasm] + CoA [lipid particle] => diglyceride [lipid particle] + acyl-CoA [lipid particle]
   Genes: YALI0E32769g
   Note: Reaction included due to bidirectional BLAST with S. cerevisiae gene, collapsed lipid metabolism

67. DAG lipase, lipid particle, EC 3.1.1.3
   diglyceride [lipid particle] + 1.76487 prot_Q6C8W4 [cytoplasm] + H2O [lipid particle] => fatty acid [lipid particle] + 1-monoglyceride [lipid particle] + H+ [lipid particle]
   Genes: YALI0D16379g
   Evidence: PMID 22345606
   Note: Reaction included due to bidirectional BLAST with S. cerevisiae gene, collapsed lipid metabolism

68. MAG lipase, EC 3.1.1.23
   1-monoglyceride [lipid particle] + 3.69392 prot_Q6CBY1 [cytoplasm] + H2O [lipid particle] => fatty acid [lipid particle] + H+ [lipid particle] + glycerol [lipid particle]
   Genes: YALI0C14520g
   Evidence: PMID 22345606
   Note: Reaction included due to bidirectional BLAST with S. cerevisiae gene, collapsed lipid metabolism

69. glycerol-3-phosphate/dihydroxyacetone phosphate acyltransferase, EC 2.3.1.15
   acyl-CoA [lipid particle] + 10.9063 prot_Q6CDI7 [cytoplasm] + glycerol 3-phosphate [lipid particle] => 1-acyl-sn-glycerol 3-phosphate [lipid particle] + CoA [lipid particle]
   Genes: YALI0C00209g
   Note: Reaction included due to bidirectional BLAST with S. cerevisiae gene, collapsed lipid metabolism

70. lysoPE acyltransferase, lipid particle, EC 3.1.1.3
   1-acylglycerophosphoethanolamine [lipid particle] + acyl-CoA [lipid particle] + 0.00166605 prot_Q6C8W4 [cytoplasm] => phosphatidylethanolamine [lipid particle] + CoA [lipid particle]
   Genes: YALI0D16379g
   Evidence: PMID 20016004
   Note: Reaction included due to bidirectional BLAST with S. cerevisiae gene, collapsed lipid metabolism

71. PE phospholipase A2, lipid particle, EC 3.1.1.3
   phosphatidylethanolamine [lipid particle] + 0.00161707 prot_Q6C282 [cytoplasm] + H2O [lipid particle] => fatty acid [lipid particle] + 1-acylglycerophosphoethanolamine [lipid particle] + H+ [lipid particle]
   Genes: YALI0F10010g
   Evidence: PMID 22345606
   Note: Reaction included due to bidirectional BLAST with S. cerevisiae gene, collapsed lipid metabolism

72. triacylglycerol lipase, EC 3.1.1.3
   triglyceride [lipid particle] + 0.00134603 prot_Q6C8R8 [cytoplasm] + H2O [lipid particle] => fatty acid [lipid particle] + diglyceride [lipid particle] + H+ [lipid particle]
   Genes: YALI0D17534g
   Note: Reaction included due to bidirectional BLAST with S. cerevisiae gene, collapsed lipid metabolism

73. triacylglycerol lipase, EC 3.1.1.3
   triglyceride [lipid particle] + 0.00161707 prot_Q6C282 [cytoplasm] + H2O [lipid particle] => fatty acid [lipid particle] + diglyceride [lipid particle] + H+ [lipid particle]
   Genes: YALI0F10010g
   Note: Reaction included due to bidirectional BLAST with S. cerevisiae gene, collapsed lipid metabolism

Genes: YALI0A15906g, YALI0B07117g, YALI0B21780g, YALI0C09119g, YALI0C13508g, YALI0D04092g, YALI0E18348g, YALI0F06974g, YALI0F18590g, YALI0C03025g, YALI0D07942g, YALI0E00264g, YALI0F04444g, YALI0E32769g, YALI0D27016g, YALI0B14531g, YALI0E20691g, YALI0F09273g, YALI0F00484g, YALI0C00209g, YALI0D17534g, YALI0F10010g, YALI0E16797g, YALI0D16379g, YALI0E31515g, YALI0C14520g, YALI0A20350g, YALI0D19184g, YALI0B09361g